Exopolysaccharide biosynthesis - Serratia sp. UGAL515B_01
KEGG pathway seru00543
Organism: Serratia sp. UGAL515B_01 (Prokaryotes > Bacteria > Enterobacteria > Serratia)
Projected from a reference pathway through KEGG orthologs, so not all of it need apply to this organism.
Only part of this genome's gene assignments is listed here.
Class: Metabolism > Glycan biosynthesis and metabolism

Extracellular polysaccharides or exopolysaccharides (EPS) are diverse macromolecules synthesized by microorganisms and secreted into the surrounding environment. Major parts of biofilms for bacterial communities are formed by exopolysaccharides, such as colonic acid, alginate, Psl polysaccharide, poly-N-acetyl-glucosamine and vibrio polysaccharide. Other examples of EPSs include amylovoran and stewartan in plant-pathogenic bacteria, as well as industrially used xanthan.

Genes:
* cysE (OK023_18005): serine O-acetyltransferase [K00640; EC 2.3.1.30]
* wecA (OK023_18340): UDP-GlcNAc:undecaprenyl-phosphate/decaprenyl-phosphate GlcNAc-1-phosphate transferase [K02851; EC 2.7.8.33, 2.7.8.35]
